84112.3 (emmamglass/PATHGENN): Transport
Organism: Eggerthella lenta
37 reactions.
The model file names no subsystems; reactions are grouped by the subsystem or pathway that their identifiers have in BiGG, VMH, KEGG or MetaCyc, so a group may be only a fragment of its pathway.

1. Nicotinamide Transport (rxn10867_c)
   Nicotinamide [extracellular] => Nicotinamide [cytosol]

2. L-leucine transport via diffusion (extracellular to periplasm) (rxn08786_c)
   L-Leucine [extracellular] => L-Leucine [cytosol]

3. L-tyrosine transport via diffusion (extracellular to periplasm) (rxn09339_c)
   L-Tyrosine [extracellular] => L-Tyrosine [cytosol]

4. L-methionine transport via diffusion (extracellular to periplasm) (rxn08920_c)
   L-Methionine [extracellular] => L-Methionine [cytosol]

5. cobalt (Co+2) transport via diffusion (extracellular to periplasm) (rxn08241_c)
   Co2+ [extracellular] => Co2+ [cytosol]

6. cytosine transport via diffusion (extracellular to periplasm) (rxn08267_c)
   Cytosine [extracellular] => Cytosine [cytosol]

7. Pantothenate transport via diffusion (extracellular to periplasm) (rxn09166_c)
   PAN [extracellular] => PAN [cytosol]

8. TRANS-RXN0-240.cp (rxn29122_c)
   BIOT [extracellular] => BIOT [cytosol]

9. L-isoleucine transport via diffusion (extracellular to periplasm) (rxn08747_c)
   L-Isoleucine [extracellular] => L-Isoleucine [cytosol]

10. Folate Transport (Plasma Membrane) (rxn29888_c)
   Folate [extracellular] => Folate [cytosol]

11. calcium (Ca+2) transport via diffusion (extracellular to periplasm) (rxn08186_c)
   Ca2+ [extracellular] => Ca2+ [cytosol]

12. chloride (Cl-1) transport via diffusion (extracellular to periplasm) (rxn08234_c)
   Cl- [extracellular] => Cl- [cytosol]

13. Hypoxanthine transport via diffusion (extracellular to periplasm) (rxn08737_c)
   HYXN [extracellular] => HYXN [cytosol]

14. L-cysteine transport via diffusion (extracellular to periplasm) (rxn08284_c)
   L-Cysteine [extracellular] => L-Cysteine [cytosol]

15. L-lysine transport via diffusion (extracellular to periplasm) (rxn08856_c)
   L-Lysine [extracellular] => L-Lysine [cytosol]

16. L-arginine transport via diffusion (extracellular to periplasm) (rxn08155_c)
   L-Arginine [extracellular] => L-Arginine [cytosol]

17. manganese transport in via permease (no H+) (rxn08947_c)
   Mn2+ [extracellular] => Mn2+ [cytosol]

18. tryptophan uptake (rxn05222_c)
   L-Tryptophan [extracellular] => L-Tryptophan [cytosol]

19. Pyridoxine active transporter (COG3601_c)
   H2O [cytosol] + ATP [cytosol] + Pyridoxol [extracellular] => ADP [cytosol] + Phosphate [cytosol] + H+ [cytosol] + Pyridoxol [cytosol]

20. Trans-Rxnavi-26433.Ce.Brachyexp.2-Deoxyribose_2-Deoxyribose (rxn29369_c)
   Thyminose [extracellular] => Thyminose [cytosol]

21. Riboflavin permease (rxn05224_c)
   Riboflavin [extracellular] => Riboflavin [cytosol]

22. Potassium uptake (rxn05206_c), EC 1.A.1.-.-
   K+ [extracellular] => K+ [cytosol]

23. phosphate transport via diffusion (extracellular to periplasm) (rxn09121_c)
   Phosphate [extracellular] => Phosphate [cytosol]

24. Trans-Rxnbwi-115362.Ce.Maizeexp.Val_Val (rxn05245_c)
   L-Valine [extracellular] => L-Valine [cytosol]

25. L-histidine transport via diffusion (extracellular to periplasm) (rxn08721_c)
   L-Histidine [extracellular] => L-Histidine [cytosol]

26. magnesium transport in/out via permease (no H+) (rxn05616_c), EC 1.A.35.-.-
   Mg [extracellular] => Mg [cytosol]

27. - (rxn32502_c)
   L-Glutamate [extracellular] + L-Proline [extracellular] => L-Glutamate [cytosol] + L-Proline [cytosol]

28. L-Valine Transport In Via Sodium Symport (rxn05242_c)
   L-Valine [extracellular] + Na+ [extracellular] => L-Valine [cytosol] + Na+ [cytosol]

29. aspartate-glutamate peroxisomal shuttle (rxn09865_c)
   L-Glutamate [extracellular] + L-Aspartate [extracellular] => L-Glutamate [cytosol] + L-Aspartate [cytosol]

30. Trans-Rxnbwi-115362.Ce.Maizeexp.Asn_Asn (rxn05220_c)
   L-Asparagine [extracellular] => L-Asparagine [cytosol]

31. glycine transport in via sodium symport (periplasm) (rxn08661_c)
   Glycine [extracellular] + Na+ [extracellular] => Glycine [cytosol] + Na+ [cytosol]

32. L-threonine transport via diffusion (extracellular to periplasm) (rxn09307_c)
   L-Threonine [extracellular] => L-Threonine [cytosol]

33. L-glutamine transport via diffusion (extracellular to periplasm) (rxn08625_c)
   L-Glutamine [extracellular] => L-Glutamine [cytosol]

34. L-serine via sodium symport (periplasm) (rxn09247_c)
   L-Serine [extracellular] + Na+ [extracellular] => L-Serine [cytosol] + Na+ [cytosol]

35. glucose transport via diffusion (extracellular to periplasm) (rxn08617_c)
   D-Glucose [extracellular] => D-Glucose [cytosol]

36. Alanine-Sodium Symporter (rxn05215_c)
   L-Alanine [extracellular] + Na+ [extracellular] => L-Alanine [cytosol] + Na+ [cytosol]

37. L-phenylalanine transport via diffusion (extracellular to periplasm) (rxn09118_c)
   L-Phenylalanine [extracellular] => L-Phenylalanine [cytosol]